Peptide metabolism in Streptococcus agalactiae GB00241
Subsystem of AGORA2 Streptococcus agalactiae GB00241, a genome-scale metabolic model of Streptococcus agalactiae GB00241, version 2.01. It holds 18 reactions and 3 genes.

reaction | equation | compartment | EC | gene rule | PMID
Hydrolysis of L-alanyl-L-aspartate | L-alanyl-L-aspartate + H2O ⇌ L-alanine + L-aspartate | cytosol | 3.4.11.23 | (SAG0319_RS113840 or QOR44_RS04050 [WP_000631567.1]) or SAG0319_RS115650 | -
Hydrolysis of L-alanyl-L-glutamine | L-alanyl-L-glutamine + H2O ⇌ L-alanine + L-glutamine | cytosol | 3.4.11.23 | (SAG0319_RS113840 or QOR44_RS04050 [WP_000631567.1]) or SAG0319_RS115650 | -
Hydrolysis of L-alanyl-L-glutamate | L-alanyl-L-glutamate + H2O ⇌ L-alanine + L-glutamate | cytosol | 3.4.11.23 | (SAG0319_RS113840 or QOR44_RS04050 [WP_000631567.1]) or SAG0319_RS115650 | -
Hydrolysis of L-alanylglycine | L-alanylglycine + H2O ⇌ L-alanine + Glycine | cytosol | 3.4.11.23 | (SAG0319_RS113840 or QOR44_RS04050 [WP_000631567.1]) or SAG0319_RS115650 | -
Hydrolysis of L-alanyl-L-histidine | L-alanyl-L-histidine + H2O ⇌ L-alanine + L-histidine | cytosol | 3.4.11.23 | (QOR44_RS04050 [WP_000631567.1] or SAG0319_RS113840) or SAG0319_RS115650 | -
Hydrolysis of L-alanyl-L-leucine | L-alanyl-L-leucine + H2O ⇌ L-alanine + L-leucine | cytosol | 3.4.11.23 | (SAG0319_RS113840 or QOR44_RS04050 [WP_000631567.1]) or SAG0319_RS115650 | -
Hydrolysis of L-alanyl-L-threonine | L-alanyl-L-threonine + H2O ⇌ L-alanine + L-threonine | cytosol | 3.4.11.23 | (QOR44_RS04050 [WP_000631567.1] or SAG0319_RS113840) or SAG0319_RS115650 | -
Hydrolysis of L-methionyl-L-alanine | H2O + L-methionyl-L-alanine ⇌ L-alanine + L-methionine | cytosol | 3.4.11.23 | (SAG0319_RS113840 or QOR44_RS04050 [WP_000631567.1]) or SAG0319_RS115650 | -
Hydrolysis of Glycyl-L-methionine | Glycyl-L-methionine + H2O ⇌ Glycine + L-methionine | cytosol | 3.4.11.23 | (SAG0319_RS113840 or QOR44_RS04050 [WP_000631567.1]) or SAG0319_RS115650 | -
Hydrolysis of Glycyl-L-asparagine | Glycyl-L-asparagine + H2O ⇌ L-asparagine + Glycine | cytosol | 3.4.11.23 | (QOR44_RS04050 [WP_000631567.1] or SAG0319_RS113840) or SAG0319_RS115650 | -
Hydrolysis of Glycyl-L-aspartate | Glycyl-L-aspartate + H2O ⇌ L-aspartate + Glycine | cytosol | 3.4.11.23 | (SAG0319_RS113840 or QOR44_RS04050 [WP_000631567.1]) or SAG0319_RS115650 | -
Hydrolysis of Glycyl-L-glutamine | Glycyl-L-glutamine + H2O ⇌ L-glutamine + Glycine | cytosol | 3.4.11.23 | (SAG0319_RS113840 or QOR44_RS04050 [WP_000631567.1]) or SAG0319_RS115650 | -
Hydrolysis of Glycyl-L-glutamate | Glycyl-L-glutamate + H2O ⇌ L-glutamate + Glycine | cytosol | 3.4.11.23 | (SAG0319_RS113840 or QOR44_RS04050 [WP_000631567.1]) or SAG0319_RS115650 | -
Hydrolysis of Glycylleucine | Glycylleucine + H2O ⇌ Glycine + L-leucine | cytosol | 3.4.11.2 | (QOR44_RS04050 [WP_000631567.1] or SAG0319_RS113840) or SAG0319_RS115650 | -
Hydrolysis of Glycylphenylalanine | Glycylphenylalanine + H2O ⇌ Glycine + L-phenylalanine | cytosol | 3.4.11.2 | (QOR44_RS04050 [WP_000631567.1] or SAG0319_RS113840) or SAG0319_RS115650 | -
Hydrolysis of Prolylglycine | Glycylproline + H2O ⇌ Glycine + L-proline | cytosol | 3.4.13.18 | (SAG0319_RS113840 or QOR44_RS04050 [WP_000631567.1]) or SAG0319_RS115650 | -
Hydrolysis of Glycyl-L-tyrosine | Glycyl-L-tyrosine + H2O ⇌ Glycine + L-tyrosine | cytosol | 3.4.11.23 | (SAG0319_RS113840 or QOR44_RS04050 [WP_000631567.1]) or SAG0319_RS115650 | -
Gly-Cys aminopeptidase | Gly-Cys + H2O → L-cysteine + Glycine | cytosol | - | (QOR44_RS04050 [WP_000631567.1] or SAG0319_RS113840) or SAG0319_RS115650 | -

Genes: SAG0319_RS113840, QOR44_RS04050, SAG0319_RS115650